C5-Branched dibasic acid metabolism - Rhodococcus sp. M8
KEGG pathway rhmm00660
Organism: Rhodococcus sp. M8 (Prokaryotes > Bacteria > Actinomycetota > Rhodococcus)
Derived from the reference map by orthology, which does not show that the pathway is active here.
Only part of this genome's gene assignments is listed here.
Class: Metabolism > Carbohydrate metabolism

Reactions
(R)-2-Methylmalate <=> 2-Methylmaleate. (R)-2-Methylmalate <=> 2-Methylmaleate + H2O (R03896, EC 4.2.1.35). Catalysed by 3-isopropylmalate/(R)-2-methylmalate dehydratase large subunit: leuC (ISO16_06020); 3-isopropylmalate/(R)-2-methylmalate dehydratase small subunit: leuD (ISO16_06015).
2-Methylmaleate <=> D-erythro-3-Methylmalate. 2-Methylmaleate + H2O <=> D-erythro-3-Methylmalate (R03898, EC 4.2.1.35). Catalysed by 3-isopropylmalate/(R)-2-methylmalate dehydratase large subunit: leuC; 3-isopropylmalate/(R)-2-methylmalate dehydratase small subunit: leuD.
Pyruvate => (S)-2-Acetolactate. (S)-2-Acetolactate + CO2 <=> 2 Pyruvate (R00226, EC 2.2.1.6). Catalysed by acetolactate synthase I/III small subunit: ilvN (ISO16_06085).
Itaconate <=> Itaconyl-CoA. ATP + Itaconate + CoA <=> ADP + Orthophosphate + Itaconyl-CoA (R02404, EC 6.2.1.5). Catalysed by succinyl-CoA synthetase alpha subunit: sucD (ISO16_24270); succinyl-CoA synthetase beta subunit: sucC (ISO16_24265).
